Model Exported from COBRA Toolbox (emilpaulitz/PCM): Lightreactions (part 63 of 70)
Organism: an organism or community that the file does not name
7 reactions and 125 genes.

(continued) ATTanz_1_4G14150 and AtCg00070 and AtCg00080 and AtCg00220 and AtCg00270 and AtCg00300 and AtCg00550 and AtCg00560 and AtCg00570 and AtCg00580 and AtCg00690 and AtCg00700) or (ATTanz_1_CG10040 and ATTanz_1_CG10590 and ATTanz_1_CG11030 and ATTanz_1_CG11460 and ATTanz_1_1G15490 and ATTanz_1_1G42390 and ATTanz_1_1G59910 and ATTanz_1_1G70640 and ATTanz_1_2G14190 and ATTanz_1_2G29960 and ATTanz_1_3G30260 and ATTanz_1_3G46540 and ATTanz_1_4G14150 and AtCg00070 and AtCg00080 and AtCg00220 and AtCg00270 and AtCg00300 and AtCg00550 and AtCg00560 and AtCg00570 and AtCg00580 and AtCg00690 and AtCg00700) or (ATTanz_1_CG10300 and ATTanz_1_CG10500 and ATTanz_1_CG11150 and ATTanz_1_CG11160 and ATTanz_1_1G15490 and ATTanz_1_1G42390 and ATTanz_1_1G59910 and ATTanz_1_1G70640 and ATTanz_1_2G14190 and ATTanz_1_2G29960 and ATTanz_1_3G30260 and ATTanz_1_3G46540 and ATTanz_1_4G14150 and AtCg00070 and AtCg00080 and AtCg00220 and AtCg00270 and AtCg00300 and AtCg00550 and AtCg00560 and AtCg00570 and AtCg00580 and AtCg00690 and AtCg00700) or (ATTanz_1_CG10190 and ATTanz_1_CG10430 and ATTanz_1_CG11040 and ATTanz_1_CG11450 and ATTanz_1_1G15490 and ATTanz_1_1G42390 and ATTanz_1_1G59910 and ATTanz_1_1G70640 and ATTanz_1_2G14190 and ATTanz_1_2G29960 and ATTanz_1_3G30260 and ATTanz_1_3G46540 and ATTanz_1_4G14150 and AtCg00070 and AtCg00080 and AtCg00220 and AtCg00270 and AtCg00300 and AtCg00550 and AtCg00560 and AtCg00570 and AtCg00580 and AtCg00690 and AtCg00700) or (ATTanz_1_CG10190 and ATTanz_1_CG10430 and ATTanz_1_CG11030 and ATTanz_1_CG11460 and ATTanz_1_1G15490 and ATTanz_1_1G42390 and ATTanz_1_1G59910 and ATTanz_1_1G70640 and ATTanz_1_2G14190 and ATTanz_1_2G29960 and ATTanz_1_3G30260 and ATTanz_1_3G46540 and ATTanz_1_4G14150 and AtCg00070 and AtCg00080 and AtCg00220 and AtCg00270 and AtCg00300 and AtCg00550 and AtCg00560 and AtCg00570 and AtCg00580 and AtCg00690 and AtCg00700) or (ATTanz_1_CG10110 and ATTanz_1_CG10590 and ATTanz_1_CG11160 and ATTanz_1_CG11250 and ATTanz_1_1G15490 and ATTanz_1_1G42390 and ATTanz_1_1G59910 and ATTanz_1_1G70640 and ATTanz_1_2G14190 and ATTanz_1_2G29960 and ATTanz_1_3G30260 and ATTanz_1_3G46540 and ATTanz_1_4G14150 and AtCg00070 and AtCg00080 and AtCg00220 and AtCg00270 and AtCg00300 and AtCg00550 and AtCg00560 and AtCg00570 and AtCg00580 and AtCg00690 and AtCg00700) or (ATTanz_1_CG10110 and ATTanz_1_CG10590 and ATTanz_1_CG11150 and ATTanz_1_CG11260 and ATTanz_1_1G15490 and ATTanz_1_1G42390 and ATTanz_1_1G59910 and ATTanz_1_1G70640 and ATTanz_1_2G14190 and ATTanz_1_2G29960 and ATTanz_1_3G30260 and ATTanz_1_3G46540 and ATTanz_1_4G14150 and AtCg00070 and AtCg00080 and AtCg00220 and AtCg00270 and AtCg00300 and AtCg00550 and AtCg00560 and AtCg00570 and AtCg00580 and AtCg00690 and AtCg00700) or (ATTanz_1_CG10110 and ATTanz_1_CG10500 and ATTanz_1_CG10930 and ATTanz_1_CG11570 and ATTanz_1_1G15490 and ATTanz_1_1G42390 and ATTanz_1_1G59910 and ATTanz_1_1G70640 and ATTanz_1_2G14190 and ATTanz_1_2G29960 and ATTanz_1_3G30260 and ATTanz_1_3G46540 and ATTanz_1_4G14150 and AtCg00070 and AtCg00080 and AtCg00220 and AtCg00270 and AtCg00300 and AtCg00550 and AtCg00560 and AtCg00570 and AtCg00580 and AtCg00690 and AtCg00700) or (ATTanz_1_CG10360 and ATTanz_1_CG10430 and ATTanz_1_CG11150 and ATTanz_1_CG11160 and ATTanz_1_1G15490 and ATTanz_1_1G42390 and ATTanz_1_1G59910 and ATTanz_1_1G70640 and ATTanz_1_2G14190 and ATTanz_1_2G29960 and ATTanz_1_3G30260 and ATTanz_1_3G46540 and ATTanz_1_4G14150 and AtCg00070 and AtCg00080 and AtCg00220 and AtCg00270 and AtCg00300 and AtCg00550 and AtCg00560 and AtCg00570 and AtCg00580 and AtCg00690 and AtCg00700) or (ATTanz_1_CG10300 and ATTanz_1_CG10500 and ATTanz_1_CG10730 and ATTanz_1_CG11570 and ATTanz_1_1G15490 and ATTanz_1_1G42390 and ATTanz_1_1G59910 and ATTanz_1_1G70640 and ATTanz_1_2G14190 and ATTanz_1_2G29960 and ATTanz_1_3G30260 and ATTanz_1_3G46540 and ATTanz_1_4G14150 and AtCg00070 and AtCg00080 and AtCg00220 and AtCg00270 and AtCg00300 and AtCg00550 and AtCg00560 and AtCg00570 and AtCg00580 and AtCg00690 and AtCg00700) or (ATTanz_1_CG10190 and ATTanz_1_CG10500 and ATTanz_1_CG11160 and ATTanz_1_CG11250 and ATTanz_1_1G15490 and ATTanz_1_1G42390 and ATTanz_1_1G59910 and ATTanz_1_1G70640 and ATTanz_1_2G14190 and ATTanz_1_2G29960 and ATTanz_1_3G30260 and ATTanz_1_3G46540 and ATTanz_1_4G14150 and AtCg00070 and AtCg00080 and AtCg00220 and AtCg00270 and AtCg00300 and AtCg00550 and AtCg00560 and AtCg00570 and AtCg00580 and AtCg00690 and AtCg00700) or (ATTanz_1_CG10190 and ATTanz_1_CG10500 and ATTanz_1_CG11150 and ATTanz_1_CG11260 and ATTanz_1_1G15490 and ATTanz_1_1G42390 and ATTanz_1_1G59910 and ATTanz_1_1G70640 and ATTanz_1_2G14190 and ATTanz_1_2G29960 and ATTanz_1_3G30260 and ATTanz_1_3G46540 and ATTanz_1_4G14150 and AtCg00070 and AtCg00080 and AtCg00220 and AtCg00270 and AtCg00300 and AtCg00550 and AtCg00560 and AtCg00570 and AtCg00580 and AtCg00690 and AtCg00700) or (ATTanz_1_CG10110 and ATTanz_1_CG10500 and ATTanz_1_CG11040 and ATTanz_1_CG11450 and ATTanz_1_1G15490 and ATTanz_1_1G42390 and ATTanz_1_1G59910 and ATTanz_1_1G70640 and ATTanz_1_2G14190 and ATTanz_1_2G29960 and ATTanz_1_3G30260 and ATTanz_1_3G46540 and ATTanz_1_4G14150 and AtCg00070 and AtCg00080 and AtCg00220 and AtCg00270 and AtCg00300 and AtCg00550 and AtCg00560 and AtCg00570 and AtCg00580 and AtCg00690 and AtCg00700) or (ATTanz_1_CG10110 and ATTanz_1_CG10500 and ATTanz_1_CG11030 and ATTanz_1_CG11460 and ATTanz_1_1G15490 and ATTanz_1_1G42390 and ATTanz_1_1G59910 and ATTanz_1_1G70640 and ATTanz_1_2G14190 and ATTanz_1_2G29960 and ATTanz_1_3G30260 and ATTanz_1_3G46540 and ATTanz_1_4G14150 and AtCg00070 and AtCg00080 and AtCg00220 and AtCg00270 and AtCg00300 and AtCg00550 and AtCg00560 and AtCg00570 and AtCg00580 and AtCg00690 and AtCg00700) or (ATTanz_1_CG10360 and ATTanz_1_CG10540 and ATTanz_1_CG11040 and ATTanz_1_CG11150 and ATTanz_1_1G15490 and ATTanz_1_1G42390 and ATTanz_1_1G59910 and ATTanz_1_1G70640 and ATTanz_1_2G14190 and ATTanz_1_2G29960 and ATTanz_1_3G30260 and ATTanz_1_3G46540 and ATTanz_1_4G14150 and AtCg00070 and AtCg00080 and AtCg00220 and AtCg00270 and AtCg00300 and AtCg00550 and AtCg00560 and AtCg00570 and AtCg00580 and AtCg00690 and AtCg00700) or (ATTanz_1_CG10360 and ATTanz_1_CG10540 and ATTanz_1_CG11030 and ATTanz_1_CG11160 and ATTanz_1_1G15490 and ATTanz_1_1G42390 and ATTanz_1_1G59910 and ATTanz_1_1G70640 and ATTanz_1_2G14190 and ATTanz_1_2G29960 and ATTanz_1_3G30260 and ATTanz_1_3G46540 and ATTanz_1_4G14150 and AtCg00070 and AtCg00080 and AtCg00220 and AtCg00270 and AtCg00300 and AtCg00550 and AtCg00560 and AtCg00570 and AtCg00580 and AtCg00690 and AtCg00700) or (ATTanz_1_CG10360 and ATTanz_1_CG10540 and ATTanz_1_CG10940 and ATTanz_1_CG11250 and ATTanz_1_1G15490 and ATTanz_1_1G42390 and ATTanz_1_1G59910 and ATTanz_1_1G70640 and ATTanz_1_2G14190 and ATTanz_1_2G29960 and ATTanz_1_3G30260 and ATTanz_1_3G46540 and ATTanz_1_4G14150 and AtCg00070 and AtCg00080 and AtCg00220 and AtCg00270 and AtCg00300 and AtCg00550 and AtCg00560 and AtCg00570 and AtCg00580 and AtCg00690 and AtCg00700) or (ATTanz_1_CG10360 and ATTanz_1_CG10540 and ATTanz_1_CG10930 and ATTanz_1_CG11260 and ATTanz_1_1G15490 and ATTanz_1_1G42390 and ATTanz_1_1G59910 and ATTanz_1_1G70640 and ATTanz_1_2G14190 and ATTanz_1_2G29960 and ATTanz_1_3G30260 and ATTanz_1_3G46540 and ATTanz_1_4G14150 and AtCg00070 and AtCg00080 and AtCg00220 and AtCg00270 and AtCg00300 and AtCg00550 and AtCg00560 and AtCg00570 and AtCg00580 and AtCg00690 and AtCg00700) or (ATTanz_1_CG10360 and ATTanz_1_CG10540 and ATTanz_1_CG10730 and ATTanz_1_CG11460 and ATTanz_1_1G15490 and ATTanz_1_1G42390 and ATTanz_1_1G59910 and ATTanz_1_1G70640 and ATTanz_1_2G14190 and ATTanz_1_2G29960 and ATTanz_1_3G30260 and ATTanz_1_3G46540 and ATTanz_1_4G14150 and AtCg00070 and AtCg00080 and AtCg00220 and AtCg00270 and AtCg00300 and AtCg00550 and AtCg00560 and AtCg00570 and AtCg00580 and AtCg00690 and AtCg00700) or (ATTanz_1_CG10360 and ATTanz_1_CG10430 and ATTanz_1_CG10730 and ATTanz_1_CG11570 and ATTanz_1_1G15490 and ATTanz_1_1G42390 and ATTanz_1_1G59910 and ATTanz_1_1G70640 and ATTanz_1_2G14190 and ATTanz_1_2G29960 and ATTanz_1_3G30260 and ATTanz_1_3G46540 and ATTanz_1_4G14150 and AtCg00070 and AtCg00080 and AtCg00220 and AtCg00270 and AtCg00300 and AtCg00550 and AtCg00560 and AtCg00570 and AtCg00580 and AtCg00690 and AtCg00700) or (ATTanz_1_CG10300 and ATTanz_1_CG10500 and ATTanz_1_CG11040 and ATTanz_1_CG11250 and ATTanz_1_1G15490 and ATTanz_1_1G42390 and ATTanz_1_1G59910 and ATTanz_1_1G70640 and ATTanz_1_2G14190 and ATTanz_1_2G29960 and ATTanz_1_3G30260 and ATTanz_1_3G46540 and ATTanz_1_4G14150 and AtCg00070 and AtCg00080 and AtCg00220 and AtCg00270 and AtCg00300 and AtCg00550 and AtCg00560 and AtCg00570 and AtCg00580 and AtCg00690 and AtCg00700) or (ATTanz_1_CG10300 and ATTanz_1_CG10500 and ATTanz_1_CG11030 and ATTanz_1_CG11260 and ATTanz_1_1G15490 and ATTanz_1_1G42390 and ATTanz_1_1G59910 and ATTanz_1_1G70640 and ATTanz_1_2G14190 and ATTanz_1_2G29960 and ATTanz_1_3G30260 and ATTanz_1_3G46540 and ATTanz_1_4G14150 and AtCg00070 and AtCg00080 and AtCg00220 and AtCg00270 and AtCg00300 and AtCg00550 and AtCg00560 and AtCg00570 and AtCg00580 and AtCg00690 and AtCg00700) or (ATTanz_1_CG10300 and ATTanz_1_CG10500 and ATTanz_1_CG10940 and ATTanz_1_CG11350 and ATTanz_1_1G15490 and ATTanz_1_1G42390 and ATTanz_1_1G59910 and ATTanz_1_1G70640 and ATTanz_1_2G14190 and ATTanz_1_2G29960 and ATTanz_1_3G30260 and ATTanz_1_3G46540 and ATTanz_1_4G14150 and AtCg00070 and AtCg00080 and AtCg00220 and AtCg00270 and AtCg00300 and AtCg00550 and AtCg00560 and AtCg00570 and AtCg00580 and AtCg00690 and AtCg00700) or (ATTanz_1_CG10300 and ATTanz_1_CG10500 and ATTanz_1_CG10930 and ATTanz_1_CG11360 and ATTanz_1_1G15490 and ATTanz_1_1G42390 and ATTanz_1_1G59910 and ATTanz_1_1G70640 and ATTanz_1_2G14190 and ATTanz_1_2G29960 and ATTanz_1_3G30260 and ATTanz_1_3G46540 and ATTanz_1_4G14150 and AtCg00070 and AtCg00080 and AtCg00220 and AtCg00270 and AtCg00300 and AtCg00550 and AtCg00560 and AtCg00570 and AtCg00580 and AtCg00690 and AtCg00700) or (ATTanz_1_CG10190 and ATTanz_1_CG10590 and ATTanz_1_CG11150 and ATTanz_1_CG11160 and ATTanz_1_1G15490 and ATTanz_1_1G42390 and ATTanz_1_1G59910 and ATTanz_1_1G70640 and ATTanz_1_2G14190 and ATTanz_1_2G29960 and ATTanz_1_3G30260 and ATTanz_1_3G46540 and ATTanz_1_4G14150 and AtCg00070 and AtCg00080 and AtCg00220 and AtCg00270 and AtCg00300 and AtCg00550 and AtCg00560 and AtCg00570 and AtCg00580 and AtCg00690 and AtCg00700) or (ATTanz_1_CG10110 and ATTanz_1_CG10590 and ATTanz_1_CG11040 and ATTanz_1_CG11350 and ATTanz_1_1G15490 and ATTanz_1_1G42390 and ATTanz_1_1G59910 and ATTanz_1_1G70640 and ATTanz_1_2G14190 and ATTanz_1_2G29960 and ATTanz_1_3G30260 and ATTanz_1_3G46540 and ATTanz_1_4G14150 and AtCg00070 and AtCg00080 and AtCg00220 and AtCg00270 and AtCg00300 and AtCg00550 and AtCg00560 and AtCg00570 and AtCg00580 and AtCg00690 and AtCg00700) or (ATTanz_1_CG10110 and ATTanz_1_CG10590 and ATTanz_1_CG11030 and ATTanz_1_CG11360 and ATTanz_1_1G15490 and ATTanz_1_1G42390 and ATTanz_1_1G59910 and ATTanz_1_1G70640 and ATTanz_1_2G14190 and ATTanz_1_2G29960 and ATTanz_1_3G30260 and ATTanz_1_3G46540 and ATTanz_1_4G14150 and AtCg00070 and AtCg00080 and AtCg00220 and AtCg00270 and AtCg00300 and AtCg00550 and AtCg00560 and AtCg00570 and AtCg00580 and AtCg00690 and AtCg00700) or (ATTanz_1_CG10110 and ATTanz_1_CG10590 and ATTanz_1_CG10940 and ATTanz_1_CG11450 and ATTanz_1_1G15490 and ATTanz_1_1G42390 and ATTanz_1_1G59910 and ATTanz_1_1G70640 and ATTanz_1_2G14190 and ATTanz_1_2G29960 and ATTanz_1_3G30260 and ATTanz_1_3G46540 and ATTanz_1_4G14150 and AtCg00070 and AtCg00080 and AtCg00220 and AtCg00270 and AtCg00300 and AtCg00550 and AtCg00560 and AtCg00570 and AtCg00580 and AtCg00690 and AtCg00700) or (ATTanz_1_CG10110 and ATTanz_1_CG10590 and ATTanz_1_CG10930 and ATTanz_1_CG11460 and ATTanz_1_1G15490 and ATTanz_1_1G42390 and ATTanz_1_1G59910 and ATTanz_1_1G70640 and ATTanz_1_2G14190 and ATTanz_1_2G29960 and ATTanz_1_3G30260 and ATTanz_1_3G46540 and ATTanz_1_4G14150 and AtCg00070 and AtCg00080 and AtCg00220 and AtCg00270 and AtCg00300 and AtCg00550 and AtCg00560 and AtCg00570 and AtCg00580 and AtCg00690 and AtCg00700) or (ATTanz_1_CG10040 and ATTanz_1_CG10540 and ATTanz_1_CG11250 and ATTanz_1_CG11260 and ATTanz_1_1G15490 and ATTanz_1_1G42390 and ATTanz_1_1G59910 and ATTanz_1_1G70640 and ATTanz_1_2G14190 and ATTanz_1_2G29960 and ATTanz_1_3G30260 and ATTanz_1_3G46540 and ATTanz_1_4G14150 and AtCg00070 and AtCg00080 and AtCg00220 and AtCg00270 and AtCg00300 and AtCg00550 and AtCg00560 and AtCg00570 and AtCg00580 and AtCg00690 and AtCg00700) or (ATTanz_1_CG10040 and ATTanz_1_CG10540 and ATTanz_1_CG11160 and ATTanz_1_CG11350 and ATTanz_1_1G15490 and ATTanz_1_1G42390 and ATTanz_1_1G59910 and ATTanz_1_1G70640 and ATTanz_1_2G14190 and ATTanz_1_2G29960 and ATTanz_1_3G30260 and ATTanz_1_3G46540 and ATTanz_1_4G14150 and AtCg00070 and AtCg00080 and AtCg00220 and AtCg00270 and AtCg00300 and AtCg00550 and AtCg00560 and AtCg00570 and AtCg00580 and AtCg00690 and AtCg00700) or (ATTanz_1_CG10040 and ATTanz_1_CG10540 and ATTanz_1_CG11150 and ATTanz_1_CG11360 and ATTanz_1_1G15490 and ATTanz_1_1G42390 and ATTanz_1_1G59910 and ATTanz_1_1G70640 and ATTanz_1_2G14190 and ATTanz_1_2G29960 and ATTanz_1_3G30260 and ATTanz_1_3G46540 and ATTanz_1_4G14150 and AtCg00070 and AtCg00080 and AtCg00220 and AtCg00270 and AtCg00300 and AtCg00550 and AtCg00560 and AtCg00570 and AtCg00580 and AtCg00690 and AtCg00700) or (ATTanz_1_CG10360 and ATTanz_1_CG10430 and ATTanz_1_CG11040 and ATTanz_1_CG11250 and ATTanz_1_1G15490 and ATTanz_1_1G42390 and ATTanz_1_1G59910 and ATTanz_1_1G70640 and ATTanz_1_2G14190 and ATTanz_1_2G29960 and ATTanz_1_3G30260 and ATTanz_1_3G46540 and ATTanz_1_4G14150 and AtCg00070 and AtCg00080 and AtCg00220 and AtCg00270 and AtCg00300 and AtCg00550 and AtCg00560 and AtCg00570 and AtCg00580 and AtCg00690 and AtCg00700) or (ATTanz_1_CG10360 and ATTanz_1_CG10430 and ATTanz_1_CG11030 and ATTanz_1_CG11260 and ATTanz_1_1G15490 and ATTanz_1_1G42390 and ATTanz_1_1G59910 and ATTanz_1_1G70640 and ATTanz_1_2G14190 and ATTanz_1_2G29960 and ATTanz_1_3G30260 and ATTanz_1_3G46540 and ATTanz_1_4G14150 and AtCg00070 and AtCg00080 and AtCg00220 and AtCg00270 and AtCg00300 and AtCg00550 and AtCg00560 and AtCg00570 and AtCg00580 and AtCg00690 and AtCg00700) or (ATTanz_1_CG10360 and ATTanz_1_CG10430 and ATTanz_1_CG10940 and ATTanz_1_CG11350 and ATTanz_1_1G15490 and ATTanz_1_1G42390 and ATTanz_1_1G59910 and ATTanz_1_1G70640 and ATTanz_1_2G14190 and ATTanz_1_2G29960 and ATTanz_1_3G30260 and ATTanz_1_3G46540 and ATTanz_1_4G14150 and AtCg00070 and AtCg00080 and AtCg00220 and AtCg00270 and AtCg00300 and AtCg00550 and AtCg00560 and AtCg00570 and AtCg00580 and AtCg00690 and AtCg00700) or (ATTanz_1_CG10360 and ATTanz_1_CG10430 and ATTanz_1_CG10930 and ATTanz_1_CG11360 and ATTanz_1_1G15490 and ATTanz_1_1G42390 and ATTanz_1_1G59910 and ATTanz_1_1G70640 and ATTanz_1_2G14190 and ATTanz_1_2G29960 and ATTanz_1_3G30260 and ATTanz_1_3G46540 and ATTanz_1_4G14150 and AtCg00070 and AtCg00080 and AtCg00220 and AtCg00270 and AtCg00300 and AtCg00550 and AtCg00560 and AtCg00570 and AtCg00580 and AtCg00690 and AtCg00700) or (ATTanz_1_CG10300 and ATTanz_1_CG10590 and ATTanz_1_CG11040 and ATTanz_1_CG11150 and ATTanz_1_1G15490 and ATTanz_1_1G42390 and ATTanz_1_1G59910 and ATTanz_1_1G70640 and ATTanz_1_2G14190 and ATTanz_1_2G29960 and ATTanz_1_3G30260 and ATTanz_1_3G46540 and ATTanz_1_4G14150 and AtCg00070 and AtCg00080 and AtCg00220 and AtCg00270 and AtCg00300 and AtCg00550 and AtCg00560 and AtCg00570 and AtCg00580 and AtCg00690 and AtCg00700) or (ATTanz_1_CG10300 and ATTanz_1_CG10590 and ATTanz_1_CG11030 and ATTanz_1_CG11160 and ATTanz_1_1G15490 and ATTanz_1_1G42390 and ATTanz_1_1G59910 and ATTanz_1_1G70640 and ATTanz_1_2G14190 and ATTanz_1_2G29960 and ATTanz_1_3G30260 and ATTanz_1_3G46540 and ATTanz_1_4G14150 and AtCg00070 and AtCg00080 and AtCg00220 and AtCg00270 and AtCg00300 and AtCg00550 and AtCg00560 and AtCg00570 and AtCg00580 and AtCg00690 and AtCg00700) or (ATTanz_1_CG10300 and ATTanz_1_CG10590 and ATTanz_1_CG10940 and ATTanz_1_CG11250 and ATTanz_1_1G15490 and ATTanz_1_1G42390 and ATTanz_1_1G59910 and ATTanz_1_1G70640 and ATTanz_1_2G14190 and ATTanz_1_2G29960 and ATTanz_1_3G30260 and ATTanz_1_3G46540 and ATTanz_1_4G14150 and AtCg00070 and AtCg00080 and AtCg00220 and AtCg00270 and AtCg00300 and AtCg00550 and AtCg00560 and AtCg00570 and AtCg00580 and AtCg00690 and AtCg00700) or (ATTanz_1_CG10300 and ATTanz_1_CG10590 and ATTanz_1_CG10930 and ATTanz_1_CG11260 and ATTanz_1_1G15490 and ATTanz_1_1G42390 and ATTanz_1_1G59910 and ATTanz_1_1G70640 and ATTanz_1_2G14190 and ATTanz_1_2G29960 and ATTanz_1_3G30260 and ATTanz_1_3G46540 and ATTanz_1_4G14150 and AtCg00070 and AtCg00080 and AtCg00220 and AtCg00270 and AtCg00300 and AtCg00550 and AtCg00560 and AtCg00570 and AtCg00580 and AtCg00690 and AtCg00700) or (ATTanz_1_CG10300 and ATTanz_1_CG10590 and ATTanz_1_CG10730 and ATTanz_1_CG11460 and ATTanz_1_1G15490 and ATTanz_1_1G42390 and ATTanz_1_1G59910 and ATTanz_1_1G70640 and ATTanz_1_2G14190 and ATTanz_1_2G29960 and ATTanz_1_3G30260 and ATTanz_1_3G46540 and ATTanz_1_4G14150 and AtCg00070 and AtCg00080 and AtCg00220 and AtCg00270 and AtCg00300 and AtCg00550 and AtCg00560 and AtCg00570 and AtCg00580 and AtCg00690 and AtCg00700) or (ATTanz_1_CG10190 and ATTanz_1_CG10590 and ATTanz_1_CG10730 and ATTanz_1_CG11570 and ATTanz_1_1G15490 and ATTanz_1_1G42390 and ATTanz_1_1G59910 and ATTanz_1_1G70640 and ATTanz_1_2G14190 and ATTanz_1_2G29960 and ATTanz_1_3G30260 and ATTanz_1_3G46540 and ATTanz_1_4G14150 and AtCg00070 and AtCg00080 and AtCg00220 and AtCg00270 and AtCg00300 and AtCg00550 and AtCg00560 and AtCg00570 and AtCg00580 and AtCg00690 and AtCg00700) or (ATTanz_1_CG10190 and ATTanz_1_CG10500 and ATTanz_1_CG11040 and ATTanz_1_CG11350 and ATTanz_1_1G15490 and ATTanz_1_1G42390 and ATTanz_1_1G59910 and ATTanz_1_1G70640 and ATTanz_1_2G14190 and ATTanz_1_2G29960 and ATTanz_1_3G30260 and ATTanz_1_3G46540 and ATTanz_1_4G14150 and AtCg00070 and AtCg00080 and AtCg00220 and AtCg00270 and AtCg00300 and AtCg00550 and AtCg00560 and AtCg00570 and AtCg00580 and AtCg00690 and AtCg00700) or (ATTanz_1_CG10190 and ATTanz_1_CG10500 and ATTanz_1_CG11030 and ATTanz_1_CG11360 and ATTanz_1_1G15490 and ATTanz_1_1G42390 and ATTanz_1_1G59910 and ATTanz_1_1G70640 and ATTanz_1_2G14190 and ATTanz_1_2G29960 and ATTanz_1_3G30260 and ATTanz_1_3G46540 and ATTanz_1_4G14150 and AtCg00070 and AtCg00080 and AtCg00220 and AtCg00270 and AtCg00300 and AtCg00550 and AtCg00560 and AtCg00570 and AtCg00580 and AtCg00690 and AtCg00700) or (ATTanz_1_CG10190 and ATTanz_1_CG10500 and ATTanz_1_CG10940 and ATTanz_1_CG11450 and ATTanz_1_1G15490 and ATTanz_1_1G42390 and ATTanz_1_1G59910 and ATTanz_1_1G70640 and ATTanz_1_2G14190 and ATTanz_1_2G29960 and ATTanz_1_3G30260 and ATTanz_1_3G46540 and ATTanz_1_4G14150 and AtCg00070 and AtCg00080 and AtCg00220 and AtCg00270 and AtCg00300 and AtCg00550 and AtCg00560 and AtCg00570 and AtCg00580 and AtCg00690 and AtCg00700) or (ATTanz_1_CG10190 and ATTanz_1_CG10500 and ATTanz_1_CG10930 and ATTanz_1_CG11460 and ATTanz_1_1G15490 and ATTanz_1_1G42390 and ATTanz_1_1G59910 and ATTanz_1_1G70640 and ATTanz_1_2G14190 and ATTanz_1_2G29960 and ATTanz_1_3G30260 and ATTanz_1_3G46540 and ATTanz_1_4G14150 and AtCg00070 and AtCg00080 and AtCg00220 and AtCg00270 and AtCg00300 and AtCg00550 and AtCg00560 and AtCg00570 and AtCg00580 and AtCg00690 and AtCg00700) or (ATTanz_1_CG10040 and ATTanz_1_CG10540 and ATTanz_1_CG10930 and ATTanz_1_CG11570 and ATTanz_1_1G15490 and ATTanz_1_1G42390 and ATTanz_1_1G59910 and ATTanz_1_1G70640 and ATTanz_1_2G14190 and ATTanz_1_2G29960 and ATTanz_1_3G30260 and ATTanz_1_3G46540 and ATTanz_1_4G14150 and AtCg00070 and AtCg00080 and AtCg00220 and AtCg00270 and AtCg00300 and AtCg00550 and AtCg00560 and AtCg00570 and AtCg00580 and AtCg00690 and AtCg00700) or (ATTanz_1_CG10040 and ATTanz_1_CG10430 and ATTanz_1_CG11260 and ATTanz_1_CG11350 and ATTanz_1_1G15490 and ATTanz_1_1G42390 and ATTanz_1_1G59910 and ATTanz_1_1G70640 and ATTanz_1_2G14190 and ATTanz_1_2G29960 and ATTanz_1_3G30260 and ATTanz_1_3G46540 and ATTanz_1_4G14150 and AtCg00070 and AtCg00080 and AtCg00220 and AtCg00270 and AtCg00300 and AtCg00550 and AtCg00560 and AtCg00570 and AtCg00580 and AtCg00690 and AtCg00700) or (ATTanz_1_CG10040 and ATTanz_1_CG10430 and ATTanz_1_CG11250 and ATTanz_1_CG11360 and ATTanz_1_1G15490 and ATTanz_1_1G42390 and ATTanz_1_1G59910 and ATTanz_1_1G70640 and ATTanz_1_2G14190 and ATTanz_1_2G29960 and ATTanz_1_3G30260 and ATTanz_1_3G46540 and ATTanz_1_4G14150 and AtCg00070 and AtCg00080 and AtCg00220 and AtCg00270 and AtCg00300 and AtCg00550 and AtCg00560 and AtCg00570 and AtCg00580 and AtCg00690 and AtCg00700) or (ATTanz_1_CG10040 and ATTanz_1_CG10430 and ATTanz_1_CG11160 and ATTanz_1_CG11450 and ATTanz_1_1G15490 and ATTanz_1_1G42390 and ATTanz_1_1G59910 and ATTanz_1_1G70640 and ATTanz_1_2G14190 and ATTanz_1_2G29960 and ATTanz_1_3G30260 and ATTanz_1_3G46540 and ATTanz_1_4G14150 and AtCg00070 and AtCg00080 and AtCg00220 and AtCg00270 and AtCg00300 and AtCg00550 and AtCg00560 and AtCg00570 and AtCg00580 and AtCg00690 and AtCg00700) or (ATTanz_1_CG10040 and ATTanz_1_CG10430 and ATTanz_1_CG11150 and ATTanz_1_CG11460 and ATTanz_1_1G15490 and ATTanz_1_1G42390 and ATTanz_1_1G59910 and ATTanz_1_1G70640 and ATTanz_1_2G14190 and ATTanz_1_2G29960 and ATTanz_1_3G30260 and ATTanz_1_3G46540 and ATTanz_1_4G14150 and AtCg00070 and AtCg00080 and AtCg00220 and AtCg00270 and AtCg00300 and AtCg00550 and AtCg00560 and AtCg00570 and AtCg00580 and AtCg00690 and AtCg00700) or (ATTanz_1_CG10190 and ATTanz_1_CG10590 and ATTanz_1_CG11040 and ATTanz_1_CG11250 and ATTanz_1_1G15490 and ATTanz_1_1G42390 and ATTanz_1_1G59910 and ATTanz_1_1G70640 and ATTanz_1_2G14190 and ATTanz_1_2G29960 and ATTanz_1_3G30260 and ATTanz_1_3G46540 and ATTanz_1_4G14150 and AtCg00070 and AtCg00080 and AtCg00220 and AtCg00270 and AtCg00300 and AtCg00550 and AtCg00560 and AtCg00570 and AtCg00580 and AtCg00690 and AtCg00700) or (ATTanz_1_CG10190 and ATTanz_1_CG10590 and ATTanz_1_CG11030 and ATTanz_1_CG11260 and ATTanz_1_1G15490 and ATTanz_1_1G42390 and ATTanz_1_1G59910 and ATTanz_1_1G70640 and ATTanz_1_2G14190 and ATTanz_1_2G29960 and ATTanz_1_3G30260 and ATTanz_1_3G46540 and ATTanz_1_4G14150 and AtCg00070 and AtCg00080 and AtCg00220 and AtCg00270 and AtCg00300 and AtCg00550 and AtCg00560 and AtCg00570 and AtCg00580 and AtCg00690 and AtCg00700) or (ATTanz_1_CG10190 and ATTanz_1_CG10590 and ATTanz_1_CG10940 and ATTanz_1_CG11350 and ATTanz_1_1G15490 and ATTanz_1_1G42390 and ATTanz_1_1G59910 and ATTanz_1_1G70640 and ATTanz_1_2G14190 and ATTanz_1_2G29960 and ATTanz_1_3G30260 and ATTanz_1_3G46540 and ATTanz_1_4G14150 and AtCg00070 and AtCg00080 and AtCg00220 and AtCg00270 and AtCg00300 and AtCg00550 and AtCg00560 and AtCg00570 and AtCg00580 and AtCg00690 and AtCg00700) or (ATTanz_1_CG10190 and ATTanz_1_CG10590 and ATTanz_1_CG10930 and ATTanz_1_CG11360 and ATTanz_1_1G15490 and ATTanz_1_1G42390 and ATTanz_1_1G59910 and ATTanz_1_1G70640 and ATTanz_1_2G14190 and ATTanz_1_2G29960 and ATTanz_1_3G30260 and ATTanz_1_3G46540 and ATTanz_1_4G14150 and AtCg00070 and AtCg00080 and AtCg00220 and AtCg00270 and AtCg00300 and AtCg00550 and AtCg00560 and AtCg00570 and AtCg00580 and AtCg00690 and AtCg00700) or (ATTanz_1_CG10040 and ATTanz_1_CG10540 and ATTanz_1_CG11040 and ATTanz_1_CG11450 and ATTanz_1_1G15490 and ATTanz_1_1G42390 and ATTanz_1_1G59910 and ATTanz_1_1G70640 and ATTanz_1_2G14190 and ATTanz_1_2G29960 and ATTanz_1_3G30260 and ATTanz_1_3G46540 and ATTanz_1_4G14150 and AtCg00070 and AtCg00080 and AtCg00220 and AtCg00270 and AtCg00300 and AtCg00550 and AtCg00560 and AtCg00570 and AtCg00580 and AtCg00690 and AtCg00700) or (ATTanz_1_CG10040 and ATTanz_1_CG10540 and ATTanz_1_CG11030 and ATTanz_1_CG11460 and ATTanz_1_1G15490 and ATTanz_1_1G42390 and ATTanz_1_1G59910 and ATTanz_1_1G70640 and ATTanz_1_2G14190 and ATTanz_1_2G29960 and ATTanz_1_3G30260 and ATTanz_1_3G46540 and ATTanz_1_4G14150 and AtCg00070 and AtCg00080 and AtCg00220 and AtCg00270 and AtCg00300 and AtCg00550 and AtCg00560 and AtCg00570 and AtCg00580 and AtCg00690 and AtCg00700) or (ATTanz_1_CG10040 and ATTanz_1_CG10430 and ATTanz_1_CG11030 and ATTanz_1_CG11570 and ATTanz_1_1G15490 and ATTanz_1_1G42390 and ATTanz_1_1G59910 and ATTanz_1_1G70640 and ATTanz_1_2G14190 and ATTanz_1_2G29960 and ATTanz_1_3G30260 and ATTanz_1_3G46540 and ATTanz_1_4G14150 and AtCg00070 and AtCg00080 and AtCg00220 and AtCg00270 and AtCg00300 and AtCg00550 and AtCg00560 and AtCg00570 and AtCg00580 and AtCg00690 and AtCg00700) or (ATTanz_1_CG10110 and ATTanz_1_CG10540 and ATTanz_1_CG11160 and ATTanz_1_CG11250 and ATTanz_1_1G15490 and ATTanz_1_1G42390 and ATTanz_1_1G59910 and ATTanz_1_1G70640 and ATTanz_1_2G14190 and ATTanz_1_2G29960 and ATTanz_1_3G30260 and ATTanz_1_3G46540 and ATTanz_1_4G14150 and AtCg00070 and AtCg00080 and AtCg00220 and AtCg00270 and AtCg00300 and AtCg00550 and AtCg00560 and AtCg00570 and AtCg00580 and AtCg00690 and AtCg00700) or (ATTanz_1_CG10110 and ATTanz_1_CG10540 and ATTanz_1_CG11150 and ATTanz_1_CG11260 and ATTanz_1_1G15490 and ATTanz_1_1G42390 and ATTanz_1_1G59910 and ATTanz_1_1G70640 and ATTanz_1_2G14190 and ATTanz_1_2G29960 and ATTanz_1_3G30260 and ATTanz_1_3G46540 and ATTanz_1_4G14150 and AtCg00070 and AtCg00080 and AtCg00220 and AtCg00270 and AtCg00300 and AtCg00550 and AtCg00560 and AtCg00570 and AtCg00580 and AtCg00690 and AtCg00700) or (ATTanz_1_CG10360 and ATTanz_1_CG10500 and ATTanz_1_CG11040 and ATTanz_1_CG11150 and ATTanz_1_1G15490 and ATTanz_1_1G42390 and ATTanz_1_1G59910 and ATTanz_1_1G70640 and ATTanz_1_2G14190 and ATTanz_1_2G29960 and ATTanz_1_3G30260 and ATTanz_1_3G46540 and ATTanz_1_4G14150 and AtCg00070 and AtCg00080 and AtCg00220 and AtCg00270 and AtCg00300 and AtCg00550 and AtCg00560 and AtCg00570 and AtCg00580 and AtCg00690 and AtCg00700) or (ATTanz_1_CG10360 and ATTanz_1_CG10500 and ATTanz_1_CG11030 and ATTanz_1_CG11160 and ATTanz_1_1G15490 and ATTanz_1_1G42390 and ATTanz_1_1G59910 and ATTanz_1_1G70640 and ATTanz_1_2G14190 and ATTanz_1_2G29960 and ATTanz_1_3G30260 and ATTanz_1_3G46540 and ATTanz_1_4G14150 and AtCg00070 and AtCg00080 and AtCg00220 and AtCg00270 and AtCg00300 and AtCg00550 and AtCg00560 and AtCg00570 and AtCg00580 and AtCg00690 and AtCg00700) or (ATTanz_1_CG10360 and ATTanz_1_CG10500 and ATTanz_1_CG10940 and ATTanz_1_CG11250 and ATTanz_1_1G15490 and ATTanz_1_1G42390 and ATTanz_1_1G59910 and ATTanz_1_1G70640 and ATTanz_1_2G14190 and ATTanz_1_2G29960 and ATTanz_1_3G30260 and ATTanz_1_3G46540 and ATTanz_1_4G14150 and AtCg00070 and AtCg00080 and AtCg00220 and AtCg00270 and AtCg00300 and AtCg00550 and AtCg00560 and AtCg00570 and AtCg00580 and AtCg00690 and AtCg00700) or (ATTanz_1_CG10360 and ATTanz_1_CG10500 and ATTanz_1_CG10930 and ATTanz_1_CG11260 and ATTanz_1_1G15490 and ATTanz_1_1G42390 and ATTanz_1_1G59910 and ATTanz_1_1G70640 and ATTanz_1_2G14190 and ATTanz_1_2G29960 and ATTanz_1_3G30260 and ATTanz_1_3G46540 and ATTanz_1_4G14150 and AtCg00070 and AtCg00080 and AtCg00220 and AtCg00270 and AtCg00300 and AtCg00550 and AtCg00560 and AtCg00570 and AtCg00580 and AtCg00690 and AtCg00700) or (ATTanz_1_CG10360 and ATTanz_1_CG10500 and ATTanz_1_CG10730 and ATTanz_1_CG11460 and ATTanz_1_1G15490 and ATTanz_1_1G42390 and ATTanz_1_1G59910 and ATTanz_1_1G70640 and ATTanz_1_2G14190 and ATTanz_1_2G29960 and ATTanz_1_3G30260 and ATTanz_1_3G46540 and ATTanz_1_4G14150 and AtCg00070 and AtCg00080 and AtCg00220 and AtCg00270 and AtCg00300 and AtCg00550 and AtCg00560 and AtCg00570 and AtCg00580 and AtCg00690 and AtCg00700) or (ATTanz_1_CG10110 and ATTanz_1_CG10430 and ATTanz_1_CG11250 and ATTanz_1_CG11260 and ATTanz_1_1G15490 and ATTanz_1_1G42390 and ATTanz_1_1G59910 and ATTanz_1_1G70640 and ATTanz_1_2G14190 and ATTanz_1_2G29960 and ATTanz_1_3G30260 and ATTanz_1_3G46540 and ATTanz_1_4G14150 and AtCg00070 and AtCg00080 and AtCg00220 and AtCg00270 and AtCg00300 and AtCg00550 and AtCg00560 and AtCg00570 and AtCg00580 and AtCg00690 and AtCg00700) or (ATTanz_1_CG10110 and ATTanz_1_CG10430 and ATTanz_1_CG11160 and ATTanz_1_CG11350 and ATTanz_1_1G15490 and ATTanz_1_1G42390 and ATTanz_1_1G59910 and ATTanz_1_1G70640 and ATTanz_1_2G14190 and ATTanz_1_2G29960 and ATTanz_1_3G30260 and ATTanz_1_3G46540 and ATTanz_1_4G14150 and AtCg00070 and AtCg00080 and AtCg00220 and AtCg00270 and AtCg00300 and AtCg00550 and AtCg00560 and AtCg00570 and AtCg00580 and AtCg00690 and AtCg00700) or (ATTanz_1_CG10110 and ATTanz_1_CG10430 and ATTanz_1_CG11150 and ATTanz_1_CG11360 and ATTanz_1_1G15490 and ATTanz_1_1G42390 and ATTanz_1_1G59910 and ATTanz_1_1G70640 and ATTanz_1_2G14190 and ATTanz_1_2G29960 and ATTanz_1_3G30260 and ATTanz_1_3G46540 and ATTanz_1_4G14150 and AtCg00070 and AtCg00080 and AtCg00220 and AtCg00270 and AtCg00300 and AtCg00550 and AtCg00560 and AtCg00570 and AtCg00580 and AtCg00690 and AtCg00700) or (ATTanz_1_CG10040 and ATTanz_1_CG10500 and ATTanz_1_CG11250 and ATTanz_1_CG11260 and ATTanz_1_1G15490 and ATTanz_1_1G42390 and ATTanz_1_1G59910 and ATTanz_1_1G70640 and ATTanz_1_2G14190 and ATTanz_1_2G29960 and ATTanz_1_3G30260 and ATTanz_1_3G46540 and ATTanz_1_4G14150 and AtCg00070 and AtCg00080 and AtCg00220 and AtCg00270 and AtCg00300 and AtCg00550 and AtCg00560 and AtCg00570 and AtCg00580 and AtCg00690 and AtCg00700) or (ATTanz_1_CG10040 and ATTanz_1_CG10500 and ATTanz_1_CG11160 and ATTanz_1_CG11350 and ATTanz_1_1G15490 and ATTanz_1_1G42390 and ATTanz_1_1G59910 and ATTanz_1_1G70640 and ATTanz_1_2G14190 and ATTanz_1_2G29960 and ATTanz_1_3G30260 and ATTanz_1_3G46540 and ATTanz_1_4G14150 and AtCg00070 and AtCg00080 and AtCg00220 and AtCg00270 and AtCg00300 and AtCg00550 and AtCg00560 and AtCg00570 and AtCg00580 and AtCg00690 and AtCg00700) or (ATTanz_1_CG10040 and ATTanz_1_CG10500 and ATTanz_1_CG11150 and ATTanz_1_CG11360 and ATTanz_1_1G15490 and ATTanz_1_1G42390 and ATTanz_1_1G59910 and ATTanz_1_1G70640 and ATTanz_1_2G14190 and ATTanz_1_2G29960 and ATTanz_1_3G30260 and ATTanz_1_3G46540 and ATTanz_1_4G14150 and